One subsystem of Path2Models BMID000000140537, a genome-scale metabolic model of Tropheryma whipplei (strain TW08/27): 2 reactions and 3 genes.
The model assigns no subsystems; reactions are grouped by the KEGG pathway of their KEGG reaction, so a group may be only a fragment of its pathway. Arrows are two-way because the pipeline did not curate directions.

reaction | equation | compartment | EC | gene rule | PMID
D-alanine:D-alanine ligase (ADP-forming) | H(+) + D-alanyl-D-alanine + ADP + phosphate <-> 2 D-alanine zwitterion + ATP | intracellular | 6.3.2.4 | TW_RS01390 [TW257] | -
alanine racemase | D-alanine zwitterion <-> L-alanine zwitterion | intracellular | 5.1.1.1 | TW_RS01435 [TW266] or TW_RS01440 [TW267] | -

Genes: TW_RS01390, TW_RS01435, TW_RS01440

Subsystem: D-Alanine metabolism